NAD phosphorylation and transhydrogenation in an organism or community that the file does not name
Subsystem of BA (cumbof/muODE), a genome-scale metabolic model of an organism or community that the file does not name. It holds 8 reactions and 3 genes.

- ATP + NAD -> H+ + ADP + NADP in the cytosol. ATP:NAD+ 2'-phosphotransferase (EC 2.7.1.23), encoded by AP009256_1_945. KEGG R00104; MetaNetX MNXR101882.
- NAD + NADPH <-> NADP + NADH in the cytosol. NADPH:NAD+ oxidoreductase (B-specific) (EC 7.1.1.1), encoded by AP009256_1_748 and AP009256_1_750. KEGG R00112; MetaNetX MNXR101898.
- NADP [cytosol] + NADH [cytosol] + 2 H+ [extracellular space] -> 2 H+ [cytosol] + NAD [cytosol] + NADPH [cytosol]. NAD(P) transhydrogenase (periplasm) (EC 7.1.1.1), encoded by AP009256_1_748 and AP009256_1_750.
- NAD + GTP -> H+ + NADP + GDP in the cytosol. NAD kinase (GTP) (EC 2.7.1.23), encoded by AP009256_1_945.
- NAD + dATP -> H+ + NADP + dADP in the cytosol. NAD kinase (dATP) (EC 2.7.1.23), encoded by AP009256_1_945.
- NAD + dGTP -> H+ + NADP + dGDP in the cytosol. NAD kinase (dGTP) (EC 2.7.1.23), encoded by AP009256_1_945.
- NAD + dCTP -> H+ + NADP + dCDP in the cytosol. NAD kinase (dCTP) (EC 2.7.1.23), encoded by AP009256_1_945.
- NAD + TTP -> H+ + NADP + dTDP in the cytosol. NAD kinase (dTTP) (EC 2.7.1.23), encoded by AP009256_1_945.